Lipopolysaccharide Biosynthesis / Recycling in an organism or community that the file does not name
Subsystem of ModelinRefCondition_allSinks (SystemsBioinformatics/cbmpy), a genome-scale metabolic model of an organism or community that the file does not name. It holds 5 reactions.
The model file names no subsystems; reactions are grouped by the subsystem or pathway that their identifiers have in BiGG, VMH, KEGG or MetaCyc, so a group may be only a fragment of its pathway.

1. UDP-N-acetylglucosamine acyltransferase (UAGAAT), EC 2.3.1.129
   (R)-3-Hydroxytetradecanoyl-[acyl-carrier protein] + UDP-N-acetyl-D-glucosamine <=> acyl carrier protein + UDP-3-O-(3-hydroxytetradecanoyl)-N-acetylglucosamine  (cytosol)

2. UDP-3-O-acetylglucosamine deacetylase (UHGADA), EC 3.5.1.108
   H2O + UDP-3-O-(3-hydroxytetradecanoyl)-N-acetylglucosamine => Acetate + UDP-3-O-(3-hydroxytetradecanoyl)-D-glucosamine  (cytosol)

3. UDP-3-O-(3-hydroxymyristoyl)glucosamine acyltransferase (U23GAAT), EC 2.3.1.191
   (R)-3-Hydroxytetradecanoyl-[acyl-carrier protein] + UDP-3-O-(3-hydroxytetradecanoyl)-D-glucosamine => H+ + acyl carrier protein + UDP-2,3-bis(3-hydroxytetradecanoyl)glucosamine  (cytosol)

4. UDP-sugar hydrolase (USHD), EC 3.6.1.54
   H2O + UDP-2,3-bis(3-hydroxytetradecanoyl)glucosamine => 2 H+ + 2,3-Bis(3-hydroxytetradecanoyl)-beta-D-glucosaminyl 1-phosphate + UMP  (cytosol)

5. Lipid A disaccaride synthase (LPADSS), EC 2.4.1.182
   2,3-Bis(3-hydroxytetradecanoyl)-beta-D-glucosaminyl 1-phosphate + UDP-2,3-bis(3-hydroxytetradecanoyl)glucosamine => H+ + UDP + Lipid A Disaccharide  (cytosol)